One subsystem of Fischerella-sp-NIES-3754 (paromita98/RECONSTRUCTION-OF-GENOME-SCALE-METABOLIC-MODEL), a genome-scale metabolic model of an organism or community that the file does not name: 3 reactions.

- NAD + D-Malate -> CO2 + Pyruvate + NADH in the cytosol. (R)-Malate:NAD+ oxidoreductase (decarboxylating) (EC 1.1.1.83), no gene assigned.
- D-Malate <-> H2O + Maleate in the cytosol. (R)-Malate hydro-lyase (EC 4.2.1.31), no gene assigned.
- O2 + Gentisate -> H+ + Maleylpyruvate in the cytosol. Gentisate:oxygen 1,2-oxidoreductase (decyclizing) (EC 1.13.11.4), no gene assigned.

Subsystem: gentisate degradation II